AGORA2 Helicobacter pylori Hp P 41: Methionine and cysteine metabolism
Organism: Helicobacter pylori Hp P 41
13 reactions and 12 genes.
Reactions are grouped by the subsystem they have in other AGORA2 strains.

1. 3-Mercaptopyruvate Sulfurtransferase, EC 2.8.1.2
   hydrogen cyanide + 3-mercaptopyruvate -> H+ + Pyruvate + thiocyanate  (cytoplasm)
   Genes: WP_000376960.1 or AYS13_RS00020 or WP_001155633.1

2. L-methionine-S-oxide reductase, reversible, EC 1.8.4.13, 1.8.4.14
   L-Methionine Sulfoxide + Reduced thioredoxin <-> H2O + L-methionine + Oxidized thioredoxin  (cytoplasm)
   Genes: AYS13_RS01800

3. Methionine Adenosyltransferase, EC 2.5.1.6
   ATP + H2O + L-methionine -> S-Adenosyl-L-methionine + phosphate + Diphosphate  (cytoplasm)
   Genes: AYS13_RS01635

4. S-adenosyl-L-methionine:S-adenosyl-L-methionine 3-amino-3-carboxypropyltransferase
   3 S-Adenosyl-L-methionine <-> 3 5-Methylthioadenosine + 4 H+ + Nicotianamine  (cytoplasm)
   Genes: WP_000603986.1

5. cysteine synthase (Thiosulfate), EC 2.5.1.47
   O-Acetyl-L-serine + Reduced thioredoxin + thiosulfate(2-) <-> Acetate + L-cysteine + H+ + Sulfite + Oxidized thioredoxin  (cytoplasm)
   Genes: WP_000603986.1

6. Cysteine Desulfhydrase, EC 4.4.1.1
   L-cysteine + H2O -> Hydrogen sulfide + Ammonium + Pyruvate  (cytoplasm)
   Genes: AYS13_RS01185 or WP_001242795.1

7. cysteine synthase, EC 2.5.1.47
   O-Acetyl-L-serine + Hydrogen sulfide -> Acetate + L-cysteine + H+  (cytoplasm)
   Genes: 992088.3.245_8.peg

8. 3-Mercaptopyruvate:Cyanide Sulfurtransferase, EC 2.8.1.2
   3-mercaptopyruvate + Sulfite -> Pyruvate + thiosulfate(2-)  (cytoplasm)
   Genes: WP_000376960.1 or AYS13_RS00020 or WP_001155633.1

9. S-ribosylhomocysteine cleavage enzyme, EC 4.4.1.21
   S-Ribosyl-L-homocysteine -> 4,5-dihydroxy-2,3-pentanedione + L-homocysteine  (cytoplasm)
   Genes: AYS13_RS01180

10. Cystathionine Beta-Synthase, EC 4.2.1.22
   L-homocysteine + L-serine -> L-cystathionine + H2O  (cytoplasm)
   Genes: 992088.3.245_8.peg

11. Cystathionine G-Lyase, EC 4.4.1.1
   L-cystathionine + H2O -> 2-Oxobutanoate + L-cysteine + Ammonium  (cytoplasm)
   Genes: AYS13_RS01185

12. Serine acetyltransferase (EC 2.3.1.30)
   Acetyl-CoA + L-serine -> O-Acetyl-L-serine + CoA  (cytoplasm)
   Genes: 992088.3.1382_1.peg

13. L-Serine Ammonia-Lyase Ec:4.3.1.17
   L-serine -> Ammonium + Pyruvate  (cytoplasm)
   Genes: AYS13_RS01295 and AYS13_RS01295